Fatty acid biosynthesis in Neobacillus drentensis
Subsystem of 220684.0 (lanl/friendlyNets), a genome-scale metabolic model of Neobacillus drentensis. It holds 37 reactions and 28 genes.
The model file names no subsystems; reactions are grouped by the subsystem or pathway that their identifiers have in BiGG, VMH, KEGG or MetaCyc, so a group may be only a fragment of its pathway.

- (R)-3-Hydroxyoctanoyl-[acyl-carrier protein] ⇌ (2E)-Octenoyl-[acp] + H2O in the cytosol. (3R)-3-Hydroxybutanoyl-[acyl-carrier-protein] hydro-lyase (EC 2.3.1.85, 2.3.1.86, 4.2.1.58), encoded by ULT56843.1.
- NADH + H+ + (2E)-Octenoyl-[acp] → Octanoyl-ACP + NAD in the cytosol. Octanoyl-[acyl-carrier protein]:malonyl-CoA C-acyltransferase(decarboxylating, oxoacyl- and enoyl-reducing) (EC 1.3.1.9, 2.3.1.86), encoded by ULT58166.1.
- Octanoyl-ACP + Malonyl-acyl-carrierprotein- → CO2 + 3-oxodecanoyl-acp + ACP in the cytosol. Octanoyl-[acyl-carrier protein]:malonyl-[acyl-carrier-protein] C-acyltransferase (decarboxylating) (EC 2.3.1.179, 2.3.1.180, 2.3.1.41), encoded by ULT59922.1 or ULT58139.1 or ULT57594.1 or ULT57466.1.
- (R)-3-Hydroxydecanoyl-[acyl-carrier protein] + NADP ⇌ 3-oxodecanoyl-acp + NADPH + H+ in the cytosol. (3R)-3-Hydroxydecanoyl-[acyl-carrier-protein]:NADP+ oxidoreductase (EC 1.1.1.100, 2.3.1.85, 2.3.1.86), encoded by ULT54903.1 or ULT58864.1 or ULT54746.1 or ULT58554.1.
- H+ + Malonyl-CoA + ACP ⇌ CoA + Malonyl-acyl-carrierprotein- in the cytosol. Malonyl-CoA:[acyl-carrier-protein] S-malonyltransferase (EC 2.3.1.39, 2.3.1.85, 2.3.1.86), encoded by ULT58809.1 or ULT58553.1 or ULT58555.1 or ULT59270.1.
- Malonyl-acyl-carrierprotein- + Butyryl-ACP → 3-Oxohexanoyl-[acp] + CO2 + ACP in the cytosol. butyryl-[acyl-carrier protein]:malonyl-[acyl-carrier-protein] C-acyltransferase (decarboxylating) (EC 2.3.1.179, 2.3.1.180, 2.3.1.41), encoded by ULT59922.1 or ULT58139.1 or ULT57594.1 or ULT57466.1.
- D-3-Hydroxyhexanoyl-[acp] + NADP ⇌ NADPH + 3-Oxohexanoyl-[acp] in the cytosol. (3R)-3-Hydroxyhexanoyl-[acyl-carrier-protein]:NADP+ oxidoreductase (EC 1.1.1.100, 2.3.1.85, 2.3.1.86), encoded by ULT54903.1 or ULT58864.1 or ULT54746.1 or ULT58554.1.
- Acetyl-CoA + ACP ⇌ CoA + Acetyl-ACP in the cytosol. acetyl-CoA:[acyl-carrier-protein] S-acetyltransferase (EC 2.3.1.179, 2.3.1.180, 2.3.1.38), encoded by ULT58555.1 or ULT59270.1.
- Acetyl-ACP + Malonyl-acyl-carrierprotein- → CO2 + Acetoacetyl-ACP + ACP in the cytosol. Acyl-[acyl-carrier-protein]:malonyl-[acyl-carrier-protein] C-acyltransferase (decarboxylating) (EC 2.3.1.179, 2.3.1.180, 2.3.1.41), encoded by ULT59922.1 or ULT58139.1 or ULT57594.1 or ULT57466.1.
- NADP + (R)-3-Hydroxybutanoyl-[acyl-carrier protein] ⇌ NADPH + Acetoacetyl-ACP in the cytosol. (3R)-3-Hydroxybutanoyl-[acyl-carrier protein]:NADP+ oxidoreductase (EC 1.1.1.100, 2.3.1.85, 2.3.1.86), encoded by ULT54903.1 or ULT58864.1 or ULT54746.1 or ULT58554.1.
- Hexanoyl-ACP + H+ + Malonyl-acyl-carrierprotein- → 3-oxooctanoyl-acp + CO2 + ACP in the cytosol. hexanoyl-[acyl-carrier protein]:malonyl-[acyl-carrier-protein] C-acyltransferase (decarboxylating) (EC 2.3.1.179, 2.3.1.180, 2.3.1.41), encoded by ULT59922.1 or ULT58139.1 or ULT57594.1 or ULT57466.1.
- NADP + (R)-3-Hydroxyoctanoyl-[acyl-carrier protein] ⇌ NADPH + H+ + 3-oxooctanoyl-acp in the cytosol. (3R)-3-Hydroxyoctanoyl-[acyl-carrier-protein]:NADP+ oxidoreductase (EC 1.1.1.100, 2.3.1.85, 2.3.1.86), encoded by ULT54903.1 or ULT58864.1 or ULT54746.1 or ULT58554.1.
- Acetyl-CoA + Malonyl-acyl-carrierprotein- → Acetoacetyl-ACP + CoA + CO2 in the cytosol. FabH (EC 2.3.1.180), encoded by ULT58138.1.
- Decanoyl-ACP + Malonyl-acyl-carrierprotein- → 3-oxododecanoyl-acp + CO2 + ACP in the cytosol. Decanoyl-[acyl-carrier protein]:malonyl-[acyl-carrier-protein] C-acyltransferase (decarboxylating) (EC 2.3.1.179, 2.3.1.180, 2.3.1.41), encoded by ULT59922.1 or ULT58139.1 or ULT57594.1 or ULT57466.1.
- D-3-Hydroxydodecanoyl-[acp] + NADP ⇌ NADPH + 3-oxododecanoyl-acp in the cytosol. (3R)-3-Hydroxydodecanoyl-[acyl-carrier-protein]:NADP+ oxidoreductase (EC 1.1.1.100, 2.3.1.85, 2.3.1.86), encoded by ULT54903.1 or ULT58864.1 or ULT54746.1 or ULT58554.1.
- Dodecanoyl-ACP + Malonyl-acyl-carrierprotein- → 3-oxotetradecanoyl-acp + CO2 + ACP in the cytosol. dodecanoyl-[acyl-carrier-protein]:malonyl-[acyl-carrier-protein] C-acyltransferase (decarboxylating) (EC 2.3.1.179, 2.3.1.180, 2.3.1.41), encoded by ULT59922.1 or ULT58139.1 or ULT57594.1 or ULT57466.1.
- NADP + HMA ⇌ NADPH + 3-oxotetradecanoyl-acp in the cytosol. (3R)-3-Hydroxytetradecanoyl-[acyl-carrier-protein]:NADP+ oxidoreductase (EC 1.1.1.100, 2.3.1.85, 2.3.1.86), encoded by ULT54903.1 or ULT58864.1 or ULT54746.1 or ULT58554.1.
- Myristoyl-ACP + Malonyl-acyl-carrierprotein- → CO2 + 3-oxohexadecanoyl-acp + ACP in the cytosol. Tetradecanoyl-[acyl-carrier protein]:malonyl-[acyl-carrier-protein] C-acyltransferase (decarboxylating) (EC 2.3.1.179, 2.3.1.180, 2.3.1.41), encoded by ULT59922.1 or ULT58139.1 or ULT57594.1 or ULT57466.1.
- R-3-hydroxypalmitoyl-acyl-carrierprotein- + NADP ⇌ 3-oxohexadecanoyl-acp + NADPH in the cytosol. (3R)-3-Hydroxypalmitoyl-[acyl-carrier-protein]:NADP+ oxidoreductase (EC 1.1.1.100, 2.3.1.85, 2.3.1.86), encoded by ULT54903.1 or ULT58864.1 or ULT54746.1 or ULT58554.1.
- NADPH + H+ + (2E)-Octenoyl-[acp] → NADP + Octanoyl-ACP in the cytosol. Octanoyl-[acyl-carrier protein]:malonyl-CoA C-acyltransferase(decarboxylating, oxoacyl- and enoyl-reducing and thioester-hydrolysing) (EC 1.3.1.10, 1.3.1.39, 2.3.1.85), encoded by ULT57944.1.
- (R)-3-Hydroxybutanoyl-[acyl-carrier protein] ⇌ H2O + But-2-enoyl-[acyl-carrier protein] in the cytosol. (3R)-3-Hydroxybutanoyl-[acyl-carrier-protein] hydro-lyase (EC 4.2.1.58), encoded by ULT56843.1.
- But-2-enoyl-[acyl-carrier protein] + NADPH + 2 H+ → Butyryl-ACP + NADP in the cytosol. Butyryl-[acyl-carrier protein]:malonyl-CoA C-acyltransferase(decarboxylating, oxoacyl- and enoyl-reducing and thioester-hydrolysing) (EC 1.3.1.10), encoded by ULT57944.1.
- NADH + 2 H+ + But-2-enoyl-[acyl-carrier protein] → NAD + Butyryl-ACP in the cytosol. Butyryl-[acyl-carrier protein]:malonyl-CoA C-acyltransferase(decarboxylating, oxoacyl- and enoyl-reducing) (EC 1.3.1.9, 2.3.1.86), encoded by ULT58166.1.
- HMA ⇌ (2E)-Tetradecenoyl-[acp] + H2O in the cytosol. (3R)-3-Hydroxypalmitoyl-[acyl-carrier-protein] hydro-lyase (EC 2.3.1.85, 2.3.1.86, 4.2.1.59), encoded by ULT56843.1.
- NADPH + 2 H+ + (2E)-Tetradecenoyl-[acp] → NADP + Myristoyl-ACP in the cytosol. Tetradecanoyl-[acyl-carrier protein]:malonyl-CoA C-acyltransferase(decarboxylating, oxoacyl- and enoyl-reducing and thioester-hydrolysing) (EC 1.3.1.10, 2.3.1.85), encoded by ULT57944.1.
- NADH + 2 H+ + (2E)-Tetradecenoyl-[acp] → NAD + Myristoyl-ACP in the cytosol. Tetradecanoyl-[acyl-carrier protein]:malonyl-CoA C-acyltransferase(decarboxylating, oxoacyl- and enoyl-reducing) (EC 1.3.1.9, 2.3.1.86), encoded by ULT58166.1.
- (2E)-Decenoyl-[acp] + NADH + 2 H+ → NAD + Decanoyl-ACP in the cytosol. Decanoyl-[acyl-carrier protein]:malonyl-CoA C-acyltransferase(decarboxylating, oxoacyl- and enoyl-reducing) (EC 1.3.1.9, 2.3.1.86), encoded by ULT58166.1.
- NADPH + 2 H+ + (2E)-Decenoyl-[acp] → NADP + Decanoyl-ACP in the cytosol. Decanoyl-[acyl-carrier protein]:malonyl-CoA C-acyltransferase(decarboxylating, oxoacyl- and enoyl-reducing and thioester-hydrolysing) (EC 1.3.1.10, 2.3.1.85), encoded by ULT57944.1.
- D-3-Hydroxyhexanoyl-[acp] ⇌ H2O + (2E)-Hexenoyl-[acp] in the cytosol. (3R)-3-Hydroxybutanoyl-[acyl-carrier-protein] hydro-lyase (EC 2.3.1.85, 2.3.1.86, 4.2.1.58), encoded by ULT56843.1.
- (2E)-Hexenoyl-[acp] + NADPH + H+ → NADP + Hexanoyl-ACP in the cytosol. Hexanoyl-[acyl-carrier protein]:oxoacyl- and enoyl-reducing and thioester-hydrolysing) (EC 1.3.1.10, 1.3.1.39, 2.3.1.85), encoded by ULT57944.1.
- NADH + H+ + (2E)-Hexenoyl-[acp] → NAD + Hexanoyl-ACP in the cytosol. Hexanoyl-[acyl-carrier protein]:malonyl-CoA C-acyltransferase(decarboxylating, oxoacyl- and enoyl-reducing) (EC 1.3.1.9, 2.3.1.86), encoded by ULT58166.1.
- ATP + CoA + Palmitate → Palmitoyl-CoA + PPi + AMP + H+ in the cytosol. Palmitate:CoA ligase (AMP-forming) (EC 6.2.1.3), encoded by ULT58851.1 or ULT56062.1 or ULT57798.1 or ULT55895.1 or ULT59732.1 or ULT59164.1 or ULT58342.1 or ULT59163.1.
- D-3-Hydroxydodecanoyl-[acp] ⇌ H2O + (2E)-Dodecenoyl-[acp] in the cytosol. (3R)-3-Hydroxybutanoyl-[acyl-carrier-protein] hydro-lyase (EC 2.3.1.85, 2.3.1.86, 4.2.1.58), encoded by ULT56843.1.
- (2E)-Dodecenoyl-[acp] + NADH + 2 H+ → Dodecanoyl-ACP + NAD in the cytosol. Dodecanoyl-[acyl-carrier protein]:malonyl-CoA C-acyltransferase(decarboxylating, oxoacyl- and enoyl-reducing) (EC 1.3.1.9, 2.3.1.86), encoded by ULT58166.1.
- NADPH + 2 H+ + (2E)-Dodecenoyl-[acp] → NADP + Dodecanoyl-ACP in the cytosol. Dodecanoyl-[acyl-carrier protein]: malonyl-CoA C-acyltransferase(decarboxylating, oxoacyl- and enoyl-reducing and thioester-hydrolysing) (EC 1.3.1.10, 1.3.1.39, 2.3.1.85), encoded by ULT57944.1.
- ATP + Acetyl-CoA + H2CO3 → ADP + Phosphate + H+ + Malonyl-CoA in the cytosol. Acetyl-CoA:carbon-dioxide ligase (ADP-forming) (EC 6.4.1.2), encoded by ULT55941.1 or ULT55571.1 or ULT56078.1 or ULT55940.1 or ULT55571.1.
- (2E)-Hexadecenoyl-[acp] + NADH + H+ → NAD + hexadecanoyl-acp in the cytosol. Hexadecanoyl-[acyl-carrier protein]:malonyl-CoA C-acyltransferase(decarboxylating, oxoacyl- and enoyl-reducing) (EC 1.3.1.9, 2.3.1.86), encoded by ULT58166.1.